# Metabolic pathways - Sulfurospirillum diekertiae JPD-1 (part 5 of 6)
KEGG pathway sulj01100
Organism: Sulfurospirillum diekertiae JPD-1 (Prokaryotes > Bacteria > Campylobacterota > Sulfurospirillum)
The steps and any description are KEGG's general ones. This genome's genes are matched to them by orthology.

[Further reactions]
- 1-Acyl-sn-glycerol 3-phosphate <=> Phosphatidate. Phosphatidate + CoA <=> 1-Acyl-sn-glycerol 3-phosphate + Acyl-CoA (R02241, EC 2.3.1.51). Catalysed by 1-acyl-sn-glycerol-3-phosphate acyltransferase: SJPD1_1772.
- 2,5-Dioxopentanoate <=> 2-Oxoglutarate. 2,5-Dioxopentanoate + NADP+ + H2O <=> 2-Oxoglutarate + NADPH + H+ (R00264, EC 1.2.1.3). Catalysed by aldehyde dehydrogenase (NAD+): SJPD1_0185.
- (S)-1-Pyrroline-5-carboxylate <=> L-Proline. L-Proline + NAD+ <=> (S)-1-Pyrroline-5-carboxylate + NADH + H+ (R01248, EC 1.5.1.2). Catalysed by pyrroline-5-carboxylate reductase: SJPD1_2177.
- dTDP-4-oxo-6-deoxy-D-glucose <=> dTDP-4-amino-4,6-dideoxy-D-galactose. dTDP-4-amino-4,6-dideoxy-D-galactose + 2-Oxoglutarate <=> dTDP-4-oxo-6-deoxy-D-glucose + L-Glutamate (R04438, EC 2.6.1.59). Catalysed by dTDP-4-amino-4,6-dideoxygalactose transaminase: SJPD1_0353.
- Prephenate <=> Phenylpyruvate. Prephenate <=> Phenylpyruvate + H2O + CO2 (R01373, EC 4.2.1.51). Catalysed by chorismate mutase / prephenate dehydratase: SJPD1_0252.
- Phenylpyruvate <=> L-Phenylalanine. L-Phenylalanine + 2-Oxoglutarate <=> Phenylpyruvate + L-Glutamate (R00694, EC 2.6.1.1, 2.6.1.9). Catalysed by aspartate aminotransferase: SJPD1_1617; histidinol-phosphate aminotransferase: SJPD1_0253.
- L-Arogenate <=> L-Phenylalanine. L-Arogenate <=> L-Phenylalanine + H2O + CO2 (R00691, EC 4.2.1.51). Catalysed by chorismate mutase / prephenate dehydratase: SJPD1_0252.
- D-Glucose 1-phosphate <=> D-Glucose 6-phosphate (R08639, EC 5.4.2.2). Catalysed by phosphomannomutase / phosphoglucomutase: SJPD1_2241.
- Thiosulfate <=> Tetrathionate. 2 Thiosulfate + 2 Ferricytochrome c <=> Tetrathionate + 2 Ferrocytochrome c (R00029, EC 1.8.2.2). Catalysed by thiosulfate dehydrogenase: SJPD1_0302.
- Hexadecanoic acid <=> Palmitoyl-CoA. ATP + Hexadecanoic acid + CoA <=> AMP + Palmitoyl-CoA + Diphosphate (R01280, EC 6.2.1.3). Catalysed by long-chain-fatty-acid---CoA ligase: SJPD1_0168, SJPD1_1839.
- Ubiquinone + NADH + H+ => Ubiquinol + NAD+. Ubiquinone + NADH + H+ + 4 H+ <=> Ubiquinol + NAD+ + 4 H+ (R11945, EC 7.1.1.2). Catalysed by NADH-quinone oxidoreductase subunit A: SJPD1_0170, SJPD1_0478; NADH-quinone oxidoreductase subunit B: SJPD1_0171, SJPD1_0477; NADH-quinone oxidoreductase subunit C: SJPD1_0172, SJPD1_1302; NADH-quinone oxidoreductase subunit D: SJPD1_0173; NADH-quinone oxidoreductase subunit E: SJPD1_0174, SJPD1_0475; NADH-quinone oxidoreductase subunit F: SJPD1_0175, SJPD1_0474; NADH-quinone oxidoreductase subunit G: SJPD1_0176, SJPD1_0461; NADH-quinone oxidoreductase subunit H: SJPD1_0177, SJPD1_0462; NADH-quinone oxidoreductase subunit I: SJPD1_0178, SJPD1_0463; NADH-quinone oxidoreductase subunit J: SJPD1_0179, SJPD1_0464; NADH-quinone oxidoreductase subunit K: SJPD1_0180, SJPD1_0465; NADH-quinone oxidoreductase subunit L: SJPD1_0181, SJPD1_0466; NADH-quinone oxidoreductase subunit M: SJPD1_0182, SJPD1_0468; NADH-quinone oxidoreductase subunit N: SJPD1_0183, SJPD1_0469; NADH-quinone oxidoreductase subunit C/D: SJPD1_0476.
- D-Ribose 5-phosphate <=> 5-Phospho-alpha-D-ribose 1-diphosphate. ATP + D-Ribose 5-phosphate <=> AMP + 5-Phospho-alpha-D-ribose 1-diphosphate (R01049, EC 2.7.6.1). Catalysed by ribose-phosphate pyrophosphokinase: SJPD1_0357.
- Malonyl-[acyl-carrier protein] + Hexadecanoyl-[acp] <=> 3-Oxostearoyl-[acp]. Hexadecanoyl-[acp] + Malonyl-[acyl-carrier protein] <=> 3-Oxostearoyl-[acp] + Acyl-carrier protein + CO2 (R07762, EC 2.3.1.179, 2.3.1.41). Catalysed by 3-oxoacyl-[acyl-carrier-protein] synthase I: SJPD1_2619; 3-oxoacyl-[acyl-carrier-protein] synthase II: SJPD1_0662, SJPD1_2278.
- 3-Oxostearoyl-[acp] <=> (3R)-3-Hydroxyoctadecanoyl-[acyl-carrier protein]. 3-Oxostearoyl-[acp] + NADPH + H+ <=> (3R)-3-Hydroxyoctadecanoyl-[acyl-carrier protein] + NADP+ (R07763, EC 1.1.1.100). Catalysed by 3-oxoacyl-[acyl-carrier protein] reductase: SJPD1_2280, SJPD1_2610, SJPD1_2814.
- (3R)-3-Hydroxyoctadecanoyl-[acyl-carrier protein] <=> (2E)-Octadecenoyl-[acp]. (3R)-3-Hydroxyoctadecanoyl-[acyl-carrier protein] <=> (2E)-Octadecenoyl-[acp] + H2O (R07764, EC 2.3.1.-, 4.2.1.-). Catalysed by 3-hydroxyacyl-[acyl-carrier-protein] dehydratase: SJPD1_0221, SJPD1_2607.
- (2E)-Octadecenoyl-[acp] <=> Octadecanoyl-[acyl-carrier protein]. (2E)-Octadecenoyl-[acp] + NADH + H+ <=> Octadecanoyl-[acyl-carrier protein] + NAD+ (R07765, EC 1.3.1.9). Catalysed by enoyl-[acyl-carrier protein] reductase I: SJPD1_0534.
- CoA <=> Acyl-carrier protein. CoA + Apo-[acyl-carrier protein] <=> Adenosine 3',5'-bisphosphate + Acyl-carrier protein (R01625, EC 2.7.8.7). Catalysed by holo-[acyl-carrier protein] synthase: SJPD1_1172.
- Propanoyl-CoA <=> Propanoyl phosphate. Propanoyl-CoA + Orthophosphate <=> Propanoyl phosphate + CoA (R00921, EC 2.3.1.8). Catalysed by phosphate acetyltransferase: SJPD1_1460.
- Fumarate <=> L-Aspartate. L-Aspartate <=> Fumarate + Ammonia (R00490, EC 4.3.1.1). Catalysed by aspartate ammonia-lyase: SJPD1_2498, SJPD1_2499.
- L-Glutamate <=> L-Glutamine. L-Glutamine + H2O <=> L-Glutamate + Ammonia (R00256, EC 3.5.1.2, 6.3.5.5). Catalysed by carbamoyl-phosphate synthase large subunit: SJPD1_0226; carbamoyl-phosphate synthase small subunit: SJPD1_2395; phosphoribosylformylglycinamidine synthase subunit PurQ / glutaminase: SJPD1_1770.
- 2-Oxoglutaramate <=> 2-Oxoglutarate. 2-Oxoglutaramate + H2O <=> 2-Oxoglutarate + Ammonia (R00269, EC 3.5.1.3). Catalysed by omega-amidase: SJPD1_0081.
- 2-Oxoglutarate <=> L-Glutamate. 2 L-Glutamate + NADP+ <=> L-Glutamine + 2-Oxoglutarate + NADPH + H+ (R00114, EC 1.4.1.13). Catalysed by glutamate synthase (NADPH) large chain: SJPD1_0639; glutamate synthase (NADPH) small chain: SJPD1_0640, SJPD1_1298, SJPD1_1616.
- (4R)-4-Hydroxy-2-oxoglutarate <=> L-erythro-4-Hydroxyglutamate. L-erythro-4-Hydroxyglutamate + 2-Oxoglutarate <=> (4R)-4-Hydroxy-2-oxoglutarate + L-Glutamate (R05052, EC 2.6.1.1). Catalysed by aspartate aminotransferase: SJPD1_1617.
- (4R)-4-Hydroxy-2-oxoglutarate <=> L-erythro-4-Hydroxyglutamate. D-Aspartate + (4R)-4-Hydroxy-2-oxoglutarate <=> Oxaloacetate + L-erythro-4-Hydroxyglutamate (R05053, EC 2.6.1.21). Catalysed by D-alanine transaminase: SJPD1_1275.
- Glyoxylate <=> Glycolate. Glycolate + Acceptor <=> Glyoxylate + Reduced acceptor (R00476, EC 1.1.99.14). Catalysed by glycolate dehydrogenase FAD-linked subunit: SJPD1_1977; glycolate dehydrogenase iron-sulfur subunit: SJPD1_0497.
- Ammonia <=> Hydroxylamine. Ammonia + NAD+ + H2O <=> Hydroxylamine + NADH + H+ (R00143, EC 1.7.99.1). Catalysed by hydroxylamine reductase: SJPD1_0556.
- alpha-Aminopropiononitrile <=> Alanine. alpha-Aminopropiononitrile + 2 H2O <=> Alanine + Ammonia (R03542, EC 3.5.5.1). Catalysed by nitrilase: SJPD1_0596.
- gamma-Amino-gamma-cyanobutanoate <=> Glutamate. gamma-Amino-gamma-cyanobutanoate + 2 H2O <=> Glutamate + Ammonia (R01887, EC 3.5.5.1). Catalysed by nitrilase: SJPD1_0596.
- L-Aspartate <=> D-Aspartate (R00491, EC 5.1.1.13). Catalysed by aspartate racemase: SJPD1_0086.
- Acetate <=> Acetyl adenylate. ATP + Acetate <=> Diphosphate + Acetyl adenylate (R00316, EC 6.2.1.1). Catalysed by acetyl-CoA synthetase: SJPD1_1950.
- Acetyl adenylate <=> Acetyl-CoA. Acetyl adenylate + CoA <=> AMP + Acetyl-CoA (R00236, EC 6.2.1.1). Catalysed by acetyl-CoA synthetase: SJPD1_1950.
- Acetaldehyde <=> Acetate. Acetaldehyde + NAD+ + H2O <=> Acetate + NADH + H+ (R00710, EC 1.2.1.3). Catalysed by aldehyde dehydrogenase (NAD+): SJPD1_0185.
- Acetaldehyde <=> Acetate. Acetaldehyde + NADP+ + H2O <=> Acetate + NADPH + H+ (R00711, EC 1.2.1.-). Catalysed by aldehyde dehydrogenase: SJPD1_2710.
- alpha-D-Ribose 1,2-cyclic phosphate 5-phosphate <=> D-Ribose 1,5-bisphosphate. alpha-D-Ribose 1,2-cyclic phosphate 5-phosphate + H2O <=> D-Ribose 1,5-bisphosphate (R10205, EC 3.1.4.55). Catalysed by phosphoribosyl 1,2-cyclic phosphate phosphodiesterase: SJPD1_1334.
- (S)-Lactate <=> (R)-Lactate (R01450, EC 5.1.2.1). Catalysed by lactate racemase: SJPD1_1640.
- Acetyl phosphate <=> Acetate. Acetyl phosphate + H2O <=> Acetate + Orthophosphate (R00317, EC 3.6.1.7). Catalysed by acylphosphatase: SJPD1_1458.
- Pyruvate <=> (S)-Lactate. (S)-Lactate + NAD+ <=> Pyruvate + NADH + H+ (R00703, EC 1.1.1.27). Catalysed by L-lactate dehydrogenase: SJPD1_0396.
- Pyruvate <=> L-Cysteine. L-Cysteine + H2O <=> Hydrogen sulfide + Pyruvate + Ammonia (R00782, EC 4.4.1.13). Catalysed by cysteine-S-conjugate beta-lyase: SJPD1_1814.
- L-Cystine <=> Thiocysteine. L-Cystine + H2O <=> Pyruvate + Ammonia + Thiocysteine (R02408, EC 4.4.1.13). Catalysed by cysteine-S-conjugate beta-lyase: SJPD1_1814.
- L-Cysteate <=> 3-Sulfopyruvate. L-Cysteate + 2-Oxoglutarate <=> 3-Sulfopyruvate + L-Glutamate (R02433, EC 2.6.1.1). Catalysed by aspartate aminotransferase: SJPD1_1617.
- Pyruvate <=> D-Alanine. D-Alanine + 2-Oxoglutarate <=> Pyruvate + D-Glutamate (R01148, EC 2.6.1.21). Catalysed by D-alanine transaminase: SJPD1_1275.
- D-Alanine <=> D-Alanyl-D-alanine. ATP + 2 D-Alanine <=> ADP + Orthophosphate + D-Alanyl-D-alanine (R01150, EC 6.3.2.4). Catalysed by D-alanine-D-alanine ligase: SJPD1_1455.
- Pyruvate <=> D-Alanine. D-Amino acid + Pyruvate <=> 2-Oxo acid + D-Alanine (R01344, EC 2.6.1.21). Catalysed by D-alanine transaminase: SJPD1_1275.
- Pyruvate <=> Acetate. Pyruvate + Ubiquinone + H2O <=> Acetate + Ubiquinol + CO2 (R03145, EC 1.2.5.1). Catalysed by pyruvate dehydrogenase (quinone): SJPD1_1666.
- 3-Sulfinylpyruvate <=> 3-Sulfino-L-alanine. 3-Sulfino-L-alanine + 2-Oxoglutarate <=> 3-Sulfinylpyruvate + L-Glutamate (R02619, EC 2.6.1.1). Catalysed by aspartate aminotransferase: SJPD1_1617.
- L-Cysteine + [Enzyme]-cysteine <=> [Enzyme]-S-sulfanylcysteine. [Enzyme]-cysteine + L-Cysteine <=> [Enzyme]-S-sulfanylcysteine + L-Alanine (R07460, EC 2.8.1.7). Catalysed by cysteine desulfurase: SJPD1_2666.
- Mercaptopyruvate <=> L-Cysteine. L-Cysteine + 2-Oxoglutarate <=> Mercaptopyruvate + Glutamate (R00896, EC 2.6.1.1). Catalysed by aspartate aminotransferase: SJPD1_1617.
- Phosphoenolpyruvate <=> Pyruvate. Nucleoside triphosphate + Pyruvate <=> NDP + Phosphoenolpyruvate (R02320, EC 2.7.1.40). Catalysed by pyruvate kinase: SJPD1_0611.
- Oxaloacetate <=> L-Aspartate. L-Aspartate + H2O + Oxygen <=> Oxaloacetate + Ammonia + Hydrogen peroxide (R00357, EC 1.4.3.16). Catalysed by L-aspartate oxidase: SJPD1_0710.
- Oxaloacetate <=> Pyruvate. Oxaloacetate + 2 Sodium cation <=> Pyruvate + CO2 + 2 Sodium cation (R12212, EC 7.2.4.2). Catalysed by oxaloacetate decarboxylase (Na+ extruding) subunit gamma: SJPD1_0721.
- D-Glutamate <=> D-Glutamine. D-Glutamine + H2O <=> D-Glutamate + Ammonia (R01579, EC 3.5.1.2). Catalysed by phosphoribosylformylglycinamidine synthase subunit PurQ / glutaminase: SJPD1_1770.
- (S)-3-Hydroxyisobutyrate <=> (S)-Methylmalonate semialdehyde. (S)-3-Hydroxyisobutyrate + NAD+ <=> (S)-Methylmalonate semialdehyde + NADH + H+ (R05066, EC 1.1.1.31). Catalysed by 3-hydroxyisobutyrate dehydrogenase: SJPD1_0915.
- (S)-Methylmalonate semialdehyde <=> Methylmalonate. (S)-Methylmalonate semialdehyde + NAD+ + H2O <=> Methylmalonate + NADH + H+ (R03869, EC 1.2.1.3). Catalysed by aldehyde dehydrogenase (NAD+): SJPD1_0185.
- (9Z,12Z,15Z)-Octadecatrienoic acid <=> Phosphatidylcholine. Phosphatidylcholine + H2O <=> 1-Acyl-sn-glycero-3-phosphocholine + (9Z,12Z,15Z)-Octadecatrienoic acid (R07859, EC 3.1.1.4). Catalysed by phospholipase A1/A2: SJPD1_2840.
- (9Z,12Z,15Z)-Octadecatrienoic acid <=> Phosphatidylcholine. Phosphatidylcholine + H2O <=> 2-Acyl-sn-glycero-3-phosphocholine + (9Z,12Z,15Z)-Octadecatrienoic acid (R07860, EC 3.1.1.32). Catalysed by phospholipase A1/A2: SJPD1_2840.
- D-Phenylalanine <=> Phenylpyruvate. D-Phenylalanine + 2-Oxoglutarate <=> Phenylpyruvate + D-Glutamate (R01582, EC 2.6.1.21). Catalysed by D-alanine transaminase: SJPD1_1275.
- 4-Hydroxy-3-methoxy-benzaldehyde <=> Vanillate. 4-Hydroxy-3-methoxy-benzaldehyde + NAD+ + H2O <=> Vanillate + NADH + H+ (R05699, EC 1.2.1.67). Catalysed by vanillin dehydrogenase: SJPD1_1020.
- Itaconate <=> Itaconyl-CoA. ATP + Itaconate + CoA <=> ADP + Orthophosphate + Itaconyl-CoA (R02404, EC 6.2.1.5). Catalysed by succinyl-CoA synthetase alpha subunit: SJPD1_1423; succinyl-CoA synthetase beta subunit: SJPD1_1422.
- GTP <=> Guanosine 3'-diphosphate 5'-triphosphate. ATP + GTP <=> AMP + Guanosine 3'-diphosphate 5'-triphosphate (R00429, EC 2.7.6.5). Catalysed by GTP diphosphokinase / guanosine-3',5'-bis(diphosphate) 3'-diphosphatase: SJPD1_0798, SJPD1_2600.
- Guanosine 3'-diphosphate 5'-triphosphate <=> Guanosine 3',5'-bis(diphosphate). Guanosine 3'-diphosphate 5'-triphosphate + H2O <=> Guanosine 3',5'-bis(diphosphate) + Orthophosphate (R03409, EC 3.6.1.11, 3.6.1.40). Catalysed by exopolyphosphatase / guanosine-5'-triphosphate,3'-diphosphate pyrophosphatase: SJPD1_0275, SJPD1_1611.
- Guanosine 3',5'-bis(diphosphate) <=> GDP. Guanosine 3',5'-bis(diphosphate) + H2O <=> GDP + Diphosphate (R00336, EC 3.1.7.2). Catalysed by GTP diphosphokinase / guanosine-3',5'-bis(diphosphate) 3'-diphosphatase: SJPD1_0798, SJPD1_2600.
- GDP <=> GTP. GTP + Pyruvate <=> GDP + Phosphoenolpyruvate (R00430, EC 2.7.1.40). Catalysed by pyruvate kinase: SJPD1_0611.
- 3',5'-Cyclic GMP <=> GMP. 3',5'-Cyclic GMP + H2O <=> GMP (R01234, EC 3.1.4.17). Catalysed by 3',5'-cyclic-nucleotide phosphodiesterase: SJPD1_1727.
- Guanine <=> GMP. GMP + Diphosphate <=> Guanine + 5-Phospho-alpha-D-ribose 1-diphosphate (R01229, EC 2.4.2.22). Catalysed by xanthine phosphoribosyltransferase: SJPD1_2125.
- Xanthine <=> Xanthosine 5'-phosphate. Xanthosine 5'-phosphate + Diphosphate <=> Xanthine + 5-Phospho-alpha-D-ribose 1-diphosphate (R02142, EC 2.4.2.22). Catalysed by xanthine phosphoribosyltransferase: SJPD1_2125.
- Xanthosine 5'-phosphate <=> Xanthosine. Xanthosine 5'-phosphate + H2O <=> Xanthosine + Orthophosphate (R02719, EC 3.1.3.5). Catalysed by 5'/3'-nucleotidase: SJPD1_0231.
- Xanthosine <=> Xanthine. Xanthosine + Orthophosphate <=> Xanthine + alpha-D-Ribose 1-phosphate (R02297, EC 2.4.2.1). Catalysed by purine/pyrimidine-nucleoside phosphorylase: SJPD1_1882.
- dGTP <=> dGMP. dGTP + H2O <=> dGMP + Diphosphate (R01855, EC 3.6.1.-). Catalysed by XTP/dITP diphosphohydrolase: SJPD1_2653.
- Deoxyguanosine <=> dGMP. dGMP + H2O <=> Deoxyguanosine + Orthophosphate (R01968, EC 3.1.3.5). Catalysed by 5'/3'-nucleotidase: SJPD1_0231.
- GTP <=> dGTP. GTP + Formate <=> dGTP + CO2 + H2O (R11633, EC 1.1.98.6). Catalysed by ribonucleoside-triphosphate reductase (formate): SJPD1_0085.
- Tetrahydrofolate <=> 10-Formyltetrahydrofolate. 10-Formyltetrahydrofolate + H2O <=> Formate + Tetrahydrofolate (R00944, EC 3.5.1.10). Catalysed by formyltetrahydrofolate deformylase: SJPD1_1887.
- Tetrahydrofolate <=> 10-Formyltetrahydrofolate. L-Methionyl-tRNA + 10-Formyltetrahydrofolate <=> Tetrahydrofolate + N-Formylmethionyl-tRNA (R03940, EC 2.1.2.9). Catalysed by methionyl-tRNA formyltransferase: SJPD1_0616.
- Tetrahydrofolate <=> 5,10-Methenyltetrahydrofolate. 5'-Phosphoribosylglycinamide + 5,10-Methenyltetrahydrofolate + H2O <=> 5'-Phosphoribosyl-N-formylglycinamide + Tetrahydrofolate (R04326, EC 2.1.2.2). Catalysed by phosphoribosylglycinamide formyltransferase 1: SJPD1_2675.
- L-Methionine <=> Methanethiol. O-Acetyl-L-homoserine + Methanethiol <=> L-Methionine + Acetate (R00651, EC 2.5.1.49). Catalysed by O-acetylhomoserine (thiol)-lyase: SJPD1_1691, SJPD1_2765.
- Hydrogen sulfide <=> Thiosulfate. Thiosulfate + Menaquinol <=> Sulfite + Hydrogen sulfide + Menaquinone (R10149, EC 1.8.5.5). Catalysed by thiosulfate reductase / polysulfide reductase chain A: SJPD1_0305, SJPD1_0309, SJPD1_2864, SJPD1_2871.
- Adenylyl sulfate <=> P1,P4-Bis(5'-adenosyl)tetraphosphate. Adenylyl sulfate + ATP <=> Sulfate + P1,P4-Bis(5'-adenosyl)tetraphosphate (R01618, EC 2.7.7.53). Catalysed by ATP adenylyltransferase: SJPD1_1600.
- Adenosine <=> Adenine. Adenosine + Orthophosphate <=> Adenine + alpha-D-Ribose 1-phosphate (R01561, EC 2.4.2.1). Catalysed by purine-nucleoside/S-methyl-5'-thioadenosine phosphorylase / adenosine deaminase: SJPD1_2265; purine/pyrimidine-nucleoside phosphorylase: SJPD1_1882.
- AMP <=> Adenine. AMP + Diphosphate <=> Adenine + 5-Phospho-alpha-D-ribose 1-diphosphate (R00190, EC 2.4.2.7). Catalysed by adenine phosphoribosyltransferase: SJPD1_1130.
- P1,P4-Bis(5'-adenosyl)tetraphosphate <=> ADP. ADP + ATP <=> Orthophosphate + P1,P4-Bis(5'-adenosyl)tetraphosphate (R00126, EC 2.7.7.53). Catalysed by ATP adenylyltransferase: SJPD1_1600.
- 3',5'-Cyclic AMP <=> AMP. 3',5'-Cyclic AMP + H2O <=> AMP (R00191, EC 3.1.4.17). Catalysed by 3',5'-cyclic-nucleotide phosphodiesterase: SJPD1_1727.
- dATP <=> dADP. dATP + Pyruvate <=> dADP + Phosphoenolpyruvate (R01138, EC 2.7.1.40). Catalysed by pyruvate kinase: SJPD1_0611.
- dADP <=> dAMP. ATP + dAMP <=> ADP + dADP (R01547, EC 2.7.4.3). Catalysed by adenylate kinase: SJPD1_0803.
- dAMP <=> Deoxyadenosine. dAMP + H2O <=> Deoxyadenosine + Orthophosphate (R02088, EC 3.1.3.5). Catalysed by 5'/3'-nucleotidase: SJPD1_0231.
- Deoxyadenosine <=> Deoxyinosine. Deoxyadenosine + H2O <=> Deoxyinosine + Ammonia (R02556, EC 3.5.4.4). Catalysed by adenosine deaminase: SJPD1_2739.
- ATP <=> dATP. ATP + Formate <=> dATP + CO2 + H2O (R11634, EC 1.1.98.6). Catalysed by ribonucleoside-triphosphate reductase (formate): SJPD1_0085.
- 1-(5'-Phosphoribosyl)-5-amino-4-imidazolecarboxamide <=> 5-Amino-4-imidazolecarboxyamide. 1-(5'-Phosphoribosyl)-5-amino-4-imidazolecarboxamide + Diphosphate <=> 5-Amino-4-imidazolecarboxyamide + 5-Phospho-alpha-D-ribose 1-diphosphate (R04378, EC 2.4.2.7). Catalysed by adenine phosphoribosyltransferase: SJPD1_1130.
- Hypoxanthine <=> Adenine. Adenine + H2O <=> Hypoxanthine + Ammonia (R01244, EC 3.5.4.2). Catalysed by adenine deaminase: SJPD1_0330.
- Dimethylallyl diphosphate <=> tRNA containing 6-isopentenyladenosine. Dimethylallyl diphosphate + tRNA adenine <=> Diphosphate + tRNA containing 6-isopentenyladenosine (R01122, EC 2.5.1.75). Catalysed by tRNA dimethylallyltransferase: SJPD1_0186.
- D-Fructose 1-phosphate <=> Glycerone phosphate. D-Fructose 1-phosphate <=> Glycerone phosphate + D-Glyceraldehyde (R02568, EC 4.1.2.13). Catalysed by fructose-bisphosphate aldolase, class II: SJPD1_1700.
- CTP <=> CMP. CTP + H2O <=> CMP + Diphosphate (R00515, EC 3.6.1.-). Catalysed by nucleoside triphosphate pyrophosphatase: SJPD1_2054.
- CMP <=> Cytidine. CMP + H2O <=> Cytidine + Orthophosphate (R00511, EC 3.1.3.5). Catalysed by 5'/3'-nucleotidase: SJPD1_0231.
- Uracil <=> Cytosine. Cytosine + H2O <=> Uracil + Ammonia (R00974, EC 3.5.4.1). Catalysed by cytosine/creatinine deaminase: SJPD1_1858.
- Cytidine <=> Cytosine. Cytidine + Orthophosphate <=> Cytosine + alpha-D-Ribose 1-phosphate (R02296, EC 2.4.2.2). Catalysed by purine/pyrimidine-nucleoside phosphorylase: SJPD1_1882.
- dCTP <=> dUTP. dCTP + H2O <=> dUTP + Ammonia (R02325, EC 3.5.4.13). Catalysed by dCTP deaminase: SJPD1_2784.
- dUDP <=> dUMP. ATP + dUMP <=> ADP + dUDP (R02098, EC 2.7.4.9). Catalysed by dTMP kinase: SJPD1_1627.
- dUTP <=> UTP. UTP + Formate <=> dUTP + CO2 + H2O (R11635, EC 1.1.98.6). Catalysed by ribonucleoside-triphosphate reductase (formate): SJPD1_0085.
- CTP <=> dCTP. CTP + Formate <=> dCTP + CO2 + H2O (R11636, EC 1.1.98.6). Catalysed by ribonucleoside-triphosphate reductase (formate): SJPD1_0085.
- D-Lysine <=> 6-Amino-2-oxohexanoate. D-Lysine + 2-Oxo acid <=> 6-Amino-2-oxohexanoate + D-Amino acid (R02851, EC 2.6.1.21). Catalysed by D-alanine transaminase: SJPD1_1275.
- L-Serine <=> Dehydroalanine. L-Serine <=> Dehydroalanine + H2O (R00590, EC 4.3.1.17). Catalysed by L-serine dehydratase: SJPD1_1166.
- L-Serine <=> 5,10-Methylenetetrahydromethanopterin. L-Serine + 5,6,7,8-Tetrahydromethanopterin <=> 5,10-Methylenetetrahydromethanopterin + Glycine + H2O (R09099, EC 2.1.2.1). Catalysed by glycine hydroxymethyltransferase: SJPD1_0691, SJPD1_1102.
- Chitobiose <=> N-Acetyl-D-glucosamine. Chitobiose + H2O <=> 2 N-Acetyl-D-glucosamine (R00022, EC 3.2.1.52). Catalysed by beta-N-acetylhexosaminidase: SJPD1_1383, SJPD1_2738.
- Uroporphyrinogen I <=> Coproporphyrinogen I. Uroporphyrinogen I <=> Coproporphyrinogen I + 4 CO2 (R04972, EC 4.1.1.37). Catalysed by uroporphyrinogen decarboxylase: SJPD1_0369.
- Hydroxyproline <=> L-1-Pyrroline-3-hydroxy-5-carboxylate. Hydroxyproline + NAD+ <=> L-1-Pyrroline-3-hydroxy-5-carboxylate + NADH + H+ (R03291, EC 1.5.1.2). Catalysed by pyrroline-5-carboxylate reductase: SJPD1_2177.
- Hydroxyproline <=> L-1-Pyrroline-3-hydroxy-5-carboxylate. Hydroxyproline + NADP+ <=> L-1-Pyrroline-3-hydroxy-5-carboxylate + NADPH + H+ (R03293, EC 1.5.1.2). Catalysed by pyrroline-5-carboxylate reductase: SJPD1_2177.
- alpha-D-Ribose 1-phosphate <=> D-Ribose 5-phosphate (R01057, EC 5.4.2.2). Catalysed by phosphomannomutase / phosphoglucomutase: SJPD1_2241.
- UMP <=> UTP. UTP + H2O <=> UMP + Diphosphate (R00662, EC 3.6.1.-). Catalysed by nucleoside triphosphate pyrophosphatase: SJPD1_2054; UTP pyrophosphatase: SJPD1_1263.
- UMP <=> Uridine. UMP + H2O <=> Uridine + Orthophosphate (R00963, EC 3.1.3.5). Catalysed by 5'/3'-nucleotidase: SJPD1_0231.
- UMP <=> Uracil. UMP + Diphosphate <=> Uracil + 5-Phospho-alpha-D-ribose 1-diphosphate (R00966, EC 2.4.2.9). Catalysed by uracil phosphoribosyltransferase: SJPD1_2778.
- Thiamin diphosphate <=> Thiamin triphosphate. Thiamin diphosphate + ADP <=> Thiamin triphosphate + AMP (R11319, EC 2.7.4.3). Catalysed by adenylate kinase: SJPD1_0803.
- Inositol 1-phosphate <=> myo-Inositol. Inositol 1-phosphate + H2O <=> myo-Inositol + Orthophosphate (R01185, EC 3.1.3.25). Catalysed by myo-inositol-1(or 4)-monophosphatase: SJPD1_0641.
- 4-Hydroxybenzaldehyde <=> 4-Cresol. 4-Cresol + 4 Oxidized azurin + H2O <=> 4-Hydroxybenzaldehyde + 4 Reduced azurin + 4 H+ (R02675, EC 1.17.9.1). Catalysed by 4-cresol dehydrogenase (hydroxylating) flavoprotein subunit: SJPD1_1025.
- 2-Polyprenyl-6-methoxy-1,4-benzoquinone <=> 2-Polyprenyl-3-methyl-6-methoxy-1,4-benzoquinone. 2-Polyprenyl-6-methoxy-1,4-benzoquinone + S-Adenosyl-L-methionine <=> 2-Polyprenyl-3-methyl-6-methoxy-1,4-benzoquinone + S-Adenosyl-L-homocysteine (R08774). Catalysed by demethylmenaquinone methyltransferase / 2-methoxy-6-polyprenyl-1,4-benzoquinol methylase: SJPD1_0325.
- Links Ubiquinol and Ubiquinone. 2 Ubiquinol + Oxygen + 4 H+ <=> 2 Ubiquinone + 2 H2O + 4 H+ (R11325, EC 7.1.1.7). Catalysed by cytochrome bd ubiquinol oxidase subunit I: SJPD1_0888; cytochrome bd ubiquinol oxidase subunit II: SJPD1_0889.
- Carboxynorspermidine <=> Norspermidine. Carboxynorspermidine <=> Norspermidine + CO2 (R09082, EC 4.1.1.96). Catalysed by carboxynorspermidine decarboxylase: SJPD1_2648.
- L-Homocysteine <=> L-Methionine. S-Methyl-L-methionine + L-Homocysteine <=> 2 L-Methionine (R11063, EC 2.1.1.10). Catalysed by homocysteine S-methyltransferase: SJPD1_1243.
- meso-2,6-Diaminoheptanedioate <=> UDP-N-acetylmuramoyl-L-alanyl-gamma-D-glutamyl-meso-2,6-diaminopimelate. ATP + UDP-N-acetylmuramoyl-L-alanyl-D-glutamate + meso-2,6-Diaminoheptanedioate <=> ADP + Orthophosphate + UDP-N-acetylmuramoyl-L-alanyl-gamma-D-glutamyl-meso-2,6-diaminopimelate (R02788, EC 6.3.2.13). Catalysed by UDP-N-acetylmuramoyl-L-alanyl-D-glutamate--2,6-diaminopimelate ligase: SJPD1_2410.
- UDP-N-acetylmuramoyl-L-alanyl-gamma-D-glutamyl-meso-2,6-diaminopimelate <=> UDP-N-acetylmuramoyl-L-alanyl-D-glutamyl-6-carboxy-L-lysyl-D-alanyl-D-alanine. ATP + UDP-N-acetylmuramoyl-L-alanyl-gamma-D-glutamyl-meso-2,6-diaminopimelate + D-Alanyl-D-alanine <=> ADP + Orthophosphate + UDP-N-acetylmuramoyl-L-alanyl-D-glutamyl-6-carboxy-L-lysyl-D-alanyl-D-alanine (R04617, EC 6.3.2.10). Catalysed by UDP-N-acetylmuramoyl-tripeptide--D-alanyl-D-alanine ligase: SJPD1_1459.
- UDP-N-acetylmuramoyl-L-alanyl-D-glutamyl-6-carboxy-L-lysyl-D-alanyl-D-alanine <=> Undecaprenyl-diphospho-N-acetylmuramoyl-L-alanyl-D-glutamyl-meso-2,6-diaminopimeloyl-D-alanyl-D-alanine. UDP-N-acetylmuramoyl-L-alanyl-D-glutamyl-6-carboxy-L-lysyl-D-alanyl-D-alanine + di-trans,poly-cis-Undecaprenyl phosphate <=> UMP + Undecaprenyl-diphospho-N-acetylmuramoyl-L-alanyl-D-glutamyl-meso-2,6-diaminopimeloyl-D-alanyl-D-alanine (R05630, EC 2.7.8.13). Catalysed by phospho-N-acetylmuramoyl-pentapeptide-transferase: SJPD1_2282.
- Undecaprenyl-diphospho-N-acetylmuramoyl-L-alanyl-D-glutamyl-meso-2,6-diaminopimeloyl-D-alanyl-D-alanine <=> Undecaprenyl-diphospho-N-acetylmuramoyl-(N-acetylglucosamine)-L-alanyl-D-glutamyl-meso-2,6-diaminopimeloyl-D-alanyl-D-alanine. Undecaprenyl-diphospho-N-acetylmuramoyl-L-alanyl-D-glutamyl-meso-2,6-diaminopimeloyl-D-alanyl-D-alanine + UDP-N-acetyl-alpha-D-glucosamine <=> Undecaprenyl-diphospho-N-acetylmuramoyl-(N-acetylglucosamine)-L-alanyl-D-glutamyl-meso-2,6-diaminopimeloyl-D-alanyl-D-alanine + UDP (R05032, EC 2.4.1.227). Catalysed by UDP-N-acetylglucosamine--N-acetylmuramyl-(pentapeptide) pyrophosphoryl-undecaprenol N-acetylglucosamine transferase: SJPD1_2070.
- D-Glucuronolactone <=> D-Glucarate. D-Glucuronolactone + NAD+ + 2 H2O <=> D-Glucarate + NADH + H+ (R02957, EC 1.2.1.3). Catalysed by aldehyde dehydrogenase (NAD+): SJPD1_0185.
- Indole-3-acetaldehyde <=> Indole-3-acetate. Indole-3-acetaldehyde + NAD+ + H2O <=> Indole-3-acetate + NADH + H+ (R02678, EC 1.2.1.3). Catalysed by aldehyde dehydrogenase (NAD+): SJPD1_0185.
- 3-Indoleacetonitrile <=> Indole-3-acetate. 3-Indoleacetonitrile + 2 H2O <=> Indole-3-acetate + Ammonia (R03093, EC 3.5.5.1). Catalysed by nitrilase: SJPD1_0596.
- Phenylacetyl-CoA <=> Phenylacetic acid. Phenylacetyl-CoA + H2O <=> Phenylacetic acid + CoA (R09840, EC 3.1.2.-). Catalysed by acyl-CoA thioesterase: SJPD1_0140.
- Formylanthranilate <=> Anthranilate. Formylanthranilate + H2O <=> Formate + Anthranilate (R00988, EC 3.5.1.9). Catalysed by arylformamidase: SJPD1_0751.
- Nicotinate D-ribonucleotide <=> Nicotinate. Nicotinate D-ribonucleotide + Diphosphate + ADP + Orthophosphate <=> Nicotinate + 5-Phospho-alpha-D-ribose 1-diphosphate + ATP + H2O + H+ (R01724, EC 6.3.4.21). Catalysed by nicotinate phosphoribosyltransferase: SJPD1_0866.
- Nicotinate D-ribonucleotide <=> Deamino-NAD+. Deamino-NAD+ + H2O <=> AMP + Nicotinate D-ribonucleotide (R03004, EC 3.6.1.22). Catalysed by NAD+ diphosphatase: SJPD1_1902.
- Nicotinate D-ribonucleotide <=> Nicotinate D-ribonucleoside. Nicotinate D-ribonucleotide + H2O <=> Nicotinate D-ribonucleoside + Orthophosphate (R03346, EC 3.1.3.5). Catalysed by 5'/3'-nucleotidase: SJPD1_0231.
- NAD+ <=> NADP+. ATP + NAD+ <=> ADP + NADP+ (R00104, EC 2.7.1.23). Catalysed by NAD+ kinase: SJPD1_0807.
- NAD+ <=> Nicotinamide. NAD+ + Histone N6-acetyl-L-lysine + H2O <=> Nicotinamide + Histone-L-lysine + O-Acetyl-ADP-ribose + H+ (R10633, EC 2.3.1.286). Catalysed by NAD-dependent protein deacetylase/lipoamidase: SJPD1_1863.
- NAD+ <=> Nicotinamide. NAD+ + Protein N6-acetyl-L-lysine + H2O <=> Nicotinamide + Protein lysine + O-Acetyl-ADP-ribose + H+ (R10634, EC 2.3.1.286). Catalysed by NAD-dependent protein deacetylase/lipoamidase: SJPD1_1863.
- dGDP <=> dGTP. dGTP + Pyruvate <=> dGDP + Phosphoenolpyruvate (R01858, EC 2.7.1.40). Catalysed by pyruvate kinase: SJPD1_0611.
- dGDP <=> dGMP. ATP + dGMP <=> ADP + dGDP (R02090, EC 2.7.4.8). Catalysed by guanylate kinase: SJPD1_0523.
- L-Alanine <=> D-Alanine (R00401, EC 5.1.1.1). Catalysed by alanine racemase: SJPD1_0481.
- Formate <=> CO2. Formate + NAD+ <=> H+ + CO2 + NADH (R00519, EC 1.17.1.9). Catalysed by formate dehydrogenase major subunit: SJPD1_0040, SJPD1_2558, SJPD1_2585; formate dehydrogenase iron-sulfur subunit: SJPD1_2557, SJPD1_2584; formate dehydrogenase subunit gamma: SJPD1_2556, SJPD1_2583.
- Formate <=> CO2. Formate + Coenzyme F420 <=> CO2 + Reduced coenzyme F420 (R10797, EC 1.17.98.3). Catalysed by formate dehydrogenase (coenzyme F420) alpha subunit: SJPD1_1032.
- D-Arginine <=> 5-Guanidino-2-oxopentanoate. D-Arginine + 2-Oxo acid <=> 5-Guanidino-2-oxopentanoate + D-Amino acid (R02924, EC 2.6.1.21). Catalysed by D-alanine transaminase: SJPD1_1275.
- Indole <=> L-Tryptophan. L-Serine + Indole <=> L-Tryptophan + H2O (R00674, EC 4.2.1.20). Catalysed by tryptophan synthase alpha chain: SJPD1_0515; tryptophan synthase beta chain: SJPD1_1129, SJPD1_2128.
- O-Phospho-L-serine <=> L-Cysteine. O-Phospho-L-serine + Hydrogen sulfide <=> L-Cysteine + Orthophosphate (R07274, EC 2.5.1.47). Catalysed by cysteine synthase: SJPD1_1693.
- Thymine <=> Thymidine. Thymidine + Orthophosphate <=> Thymine + 2-Deoxy-D-ribose 1-phosphate (R01570, EC 2.4.2.2). Catalysed by purine/pyrimidine-nucleoside phosphorylase: SJPD1_1882.
- dTTP <=> dTMP. dTTP + H2O <=> dTMP + Diphosphate (R11323, EC 3.6.1.-). Catalysed by nucleoside triphosphate pyrophosphatase: SJPD1_2054.
